Threonine and Lysine Metabolism in an organism or community that the file does not name
Subsystem of NT5046 (franciscozorrilla/melanie_screen_GEMs), a genome-scale metabolic model of an organism or community that the file does not name. It holds 14 reactions and 16 genes.
The model file names no subsystems; reactions are grouped by the subsystem or pathway that their identifiers have in BiGG, VMH, KEGG or MetaCyc, so a group may be only a fragment of its pathway.

reaction | equation | compartment | EC | gene rule | PMID
ASPK: Aspartate kinase | L-Aspartate + ATP <-> 4-Phospho-L-aspartate + ADP | cytosol | 2.7.2.4 | NZ_CP027002_1_3404 or NZ_CP027002_1_638 | -
ATHRDHr: L-allo-threonine dehydrogenase | L-Allo-threonine + NADP+ <-> L-2-Amino-3-oxobutanoate + H+ + NADPH | cytosol | 1.1.1.381 | - | -
HSDy: Homoserine dehydrogenase (NADPH) | L-Homoserine + NADP+ <-> L-Aspartate 4-semialdehyde + H+ + NADPH | cytosol | 1.1.1.3 | NZ_CP027002_1_1169 or NZ_CP027002_1_3402 | -
DHDPS: Dihydrodipicolinate synthase | L-Aspartate 4-semialdehyde + Pyruvate -> 2,3-Dihydrodipicolinate + H+ + 2 H2O | cytosol | - | NZ_CP027002_1_1366 or NZ_CP027002_1_3394 | -
DHDPRy: Dihydrodipicolinate reductase (NADPH) | 2,3-Dihydrodipicolinate + H+ + NADPH -> NADP+ + 2,3,4,5-Tetrahydrodipicolinate | cytosol | 1.3.1.26 | NZ_CP027002_1_1813 or NZ_CP027002_1_3395 | -
THDPS: Tetrahydrodipicolinate succinylase | H2O + Succinyl-CoA + 2,3,4,5-Tetrahydrodipicolinate -> CoA + N-Succinyl-2-L-amino-6-oxoheptanedioate | cytosol | 2.3.1.117 | - | -
SDPTA: Succinyldiaminopimelate transaminase | 2-Oxoglutarate + N-Succinyl-LL-2,6-diaminoheptanedioate <-> L-Glutamate + N-Succinyl-2-L-amino-6-oxoheptanedioate | cytosol | 2.6.1.17 | NZ_CP027002_1_241 | -
HSK: Homoserine kinase | ATP + L-Homoserine -> ADP + H+ + O-Phospho-L-homoserine | cytosol | 2.7.1.39 | - | -
THRS: Threonine synthase | H2O + O-Phospho-L-homoserine -> Phosphate + L-Threonine | cytosol | 4.2.3.1 | NZ_CP027002_1_1134 | -
PTHRpp: Phospho-L-threonine phosphatase (periplasmic) | H2O + L-Threonine O-3-phosphate -> Phosphate + L-Threonine | periplasm | 3.1.3 | - | -
SDPDS: Succinyl-diaminopimelate desuccinylase | H2O + N-Succinyl-LL-2,6-diaminoheptanedioate -> LL-2,6-Diaminoheptanedioate + Succinate | cytosol | 3.5.1.18 | NZ_CP027002_1_3169 | -
DAPE: Diaminopimelate epimerase | LL-2,6-Diaminoheptanedioate <-> Meso-2,6-Diaminoheptanedioate | cytosol | 5.1.1.7 | NZ_CP027002_1_2697 or NZ_CP027002_1_3013 | -
DAPDC: Diaminopimelate decarboxylase | Meso-2,6-Diaminoheptanedioate + H+ -> CO2 + L-Lysine | cytosol | 4.1.1.20 | NZ_CP027002_1_315 | -
LYSDC: Lysine decarboxylase | H+ + L-Lysine -> 1,5-Diaminopentane + CO2 | cytosol | 4.1.1.18 | NZ_CP027002_1_2310 or NZ_CP027002_1_2451 | -

Genes: NZ_CP027002_1_3404, NZ_CP027002_1_638, NZ_CP027002_1_315, NZ_CP027002_1_2697, NZ_CP027002_1_3013, NZ_CP027002_1_1813, NZ_CP027002_1_3395, NZ_CP027002_1_1366, NZ_CP027002_1_3394, NZ_CP027002_1_1169, NZ_CP027002_1_3402, NZ_CP027002_1_2310, NZ_CP027002_1_2451, NZ_CP027002_1_3169, NZ_CP027002_1_241, NZ_CP027002_1_1134